Glycine and Serine Metabolism in an organism or community that the file does not name
Subsystem of SRR9206197.asm1 (Gibbons-Lab/2021_microbiome_course_data), a genome-scale metabolic model of an organism or community that the file does not name. It holds 12 reactions and 16 genes.
The model file names no subsystems; reactions are grouped by the subsystem or pathway that their identifiers have in BiGG, VMH, KEGG or MetaCyc, so a group may be only a fragment of its pathway.

1. (S)-alpha-hydroxyglutarate dehydrogenase, EC 1.1.1.272, 1.1.1.399
   (S)-2-Hydroxyglutarate + NAD+ <=> 2-Oxoglutarate + H+ + NADH  (cytosol)
   Genes: k141_157_58
   MetaNetX MNXR95630

2. D-serine dehydrogenase
   NADP+ + D-Serine <=> 2-Aminomalonate semialdehyde + H+ + NADPH  (cytosol)
   Genes: k141_4_28
   Rhea 30107, 30108; MetaNetX MNXR97797

3. L-serine dehydrogenase, EC 1.1.1.276
   NADP+ + L-Serine <=> 2-Aminomalonate semialdehyde + H+ + NADPH  (cytosol)
   Genes: k141_4_28
   Rhea 21596, 21597; KEGG R06126; MetaNetX MNXR101242

4. Glycerate kinase, EC 2.7.1.165, 2.7.1.31
   ATP + (R)-Glycerate => D-Glycerate 2-phosphate + ADP + H+  (cytosol)
   Genes: k141_24_73
   Rhea 27377, 27378; KEGG R08572; MetaNetX MNXR100329

5. Phosphoglycerate dehydrogenase, EC 1.1.1.95
   3-Phospho-D-glycerate + NAD+ => 3-Phosphohydroxypyruvate + H+ + NADH  (cytosol)
   Genes: k141_120_64 or k141_157_58 or k141_68_207 or k141_68_266 or (k141_157_58 and k141_68_266)
   Rhea 12641, 12642; KEGG R01513; MetaNetX MNXR102527

6. Phosphoserine transaminase, EC 2.6.1.52
   3-Phosphohydroxypyruvate + L-Glutamate => 2-Oxoglutarate + O-Phospho-L-serine  (cytosol)
   Genes: k141_68_208
   Rhea 14329, 14330; KEGG R04173; MetaNetX MNXR103225

7. Phosphoserine phosphatase (L-serine), EC 3.1.3.3
   H2O + O-Phospho-L-serine => Phosphate + L-Serine  (cytosol)
   Genes: k141_71_245
   Rhea 21208, 21209; KEGG R00582; MetaNetX MNXR103260

8. Glycine hydroxymethyltransferase, reversible, EC 2.1.2.1
   L-Serine + 5,6,7,8-Tetrahydrofolate <=> Glycine + H2O + 5,10-Methylenetetrahydrofolate  (cytosol)
   Genes: k141_100_70
   Rhea 15481, 15482; KEGG R00945; MetaNetX MNXR100142

9. Glycine C-acetyltransferase, EC 2.3.1.29, 2.3.1.37
   Acetyl-CoA + Glycine <=> L-2-Amino-3-oxobutanoate + CoA  (cytosol)
   Genes: k141_24_140
   Rhea 20736, 20737; KEGG R00371; MetaNetX MNXR100313

10. L-serine deaminase, EC 4.3.1.15, 4.3.1.17, 4.3.1.19
   L-Serine => Ammonium + Pyruvate  (cytosol)
   Genes: k141_24_17 or k141_33_20
   Rhea 19169, 19170; KEGG R00220, R00223; MetaNetX MNXR104339

11. D-serine deaminase, EC 4.3.1.18
   D-Serine => Ammonium + Pyruvate  (cytosol)
   Genes: k141_33_20
   Rhea 13977, 13978; KEGG R00221; MetaNetX MNXR104338

12. L-threonine dehydrogenase, EC 1.1.1.103
   NAD+ + L-Threonine => L-2-Amino-3-oxobutanoate + H+ + NADH  (cytosol)
   Genes: k141_163_82 or k141_24_141 or k141_49_35 or k141_7_89
   Rhea 13161, 13162; KEGG R01465; MetaNetX MNXR103402